SRR9219868.asm1 (Gibbons-Lab/2021_microbiome_course_data): Alternate Carbon Metabolism
Organism: an organism or community that the file does not name
208 reactions and 244 genes.
The model file names no subsystems; reactions are grouped by the subsystem or pathway that their identifiers have in BiGG, VMH, KEGG or MetaCyc, so a group may be only a fragment of its pathway.

- (S)-Propane-1,2-diol [extracellular space] ⇌ (S)-Propane-1,2-diol [cytosol]. S-Propane-1,2-diol facilitated transport, encoded by k141_6_29.
- H+ + L-Lactaldehyde + NADH ⇌ (S)-Propane-1,2-diol + NAD+ in the cytosol. Lacaldehyde reductase (S-propane-1,2-diol forming) (EC 1.1.1.77), encoded by k141_149_15 or k141_274_77.
- 3-Hydroxypropanal + H+ + NADPH ⇌ 1,3-Propanediol + NADP+ in the cytosol. 1,3-propanediol dehydrogenase, encoded by k141_127_23.
- 2-Dehydro-D-gluconate + H+ + NADH → D-Gluconate + NAD+ in the cytosol. 2-dehydro-D-gluconate reductase (NADH), encoded by k141_108_17.
- D-Gluconate + NAD+ ⇌ 5-Dehydro-D-gluconate + H+ + NADH in the cytosol. 5-keto-D-gluconate 5-reductase, encoded by k141_274_31 or k141_60_120.
- 5-Dehydro-D-gluconate + H+ + NADPH → D-Gluconate + NADP+ in the cytosol. 5-dehydro-D-gluconate reductase (EC 1.1.1.69), encoded by k141_60_120.
- ATP + D-Gluconate → 6-Phospho-D-gluconate + ADP + H+ in the cytosol. Gluconokinase (EC 2.7.1.12), encoded by k141_108_4 or k141_195_97 or k141_60_122.
- 6-Phospho-D-gluconate + H2O → D-Gluconate + Phosphate in the cytosol. Phosphogluconate phosphatase, encoded by k141_20_32 or k141_60_34.
- 5-Dehydro-D-gluconate + H+ + NADH ⇌ L-Idonate + NAD+ in the cytosol. L-idonate 5-dehydrogenase (EC 1.1.1.264, 1.1.1.366), no gene assigned.
- 2-Dehydro-D-gluconate + H+ + NADPH → D-Gluconate + NADP+ in the cytosol. 2-dehydro-D-gluconate reductase (NADPH) (EC 1.1.1.215), encoded by k141_108_17.
- 2-Hydroxyhepta-2-4-dienedioate + H2O → 2,4-Dihydroxyhept-2-enedioate in the cytosol. 2hh24dd hydratase, encoded by k141_149_9.
- 2,4-Dihydroxyhept-2-enedioate → Pyruvate + Succinic semialdehyde in the cytosol. 2,4-dihydroxyhept-2-ene-1,7-dioic acid aldolase (EC 4.1.2.52), encoded by k141_105_60.
- 2-Dehydro-3-deoxy-D-galactonate 6-phosphate ⇌ Glyceraldehyde 3-phosphate + Pyruvate in the cytosol. 2-dehydro-3-deoxy-6-phosphogalactonate aldolase (EC 4.1.2.21, 4.1.2.55), encoded by k141_197_16.
- Glyceraldehyde 3-phosphate + H2O → D-Glyceraldehyde + Phosphate in the cytosol. Glyceraldehyde-3-phosphate phosphatase, encoded by k141_86_35.
- D-Glyceraldehyde + H+ + NADH ⇌ Glycerol + NAD+ in the cytosol. Alcohol dehydrogenase (glycerol) (EC 1.1.1.21, 1.1.1.72), encoded by k141_127_23 or k141_142_47 or k141_145_22 or k141_148_10 or k141_149_15 or k141_228_11 or k141_228_13 or k141_280_24.
- Glycerol + NAD+ → Dihydroxyacetone + H+ + NADH in the cytosol. Glycerol dehydrogenase (EC 1.1.1.6), encoded by k141_171_28 or k141_195_168 or k141_6_51.
- Dihydroxyacetone + Phosphoenolpyruvate → Dihydroxyacetone phosphate + Pyruvate in the cytosol. Dihydroxyacetone phosphotransferase (EC 2.7.1.121), encoded by (k141_100_16 and k141_100_17) or (k141_100_16 and k141_100_17 and k141_231_13) or (k141_100_16 and k141_100_17 and k141_100_18 and k141_231_12 and k141_231_13).
- Dihydroxyacetone phosphate + H2O → Dihydroxyacetone + Phosphate in the cytosol. Alkaline phosphatase (EC 3.1.3.1, 3.1.3.2), encoded by k141_149_35 or k141_60_34.
- L-Fuculose 1-phosphate ⇌ Dihydroxyacetone phosphate + L-Lactaldehyde in the cytosol. L-fuculose 1-phosphate aldolase (EC 4.1.2.17), encoded by k141_274_76 or k141_47_6 or k141_60_80.
- Glycerol 3-phosphate + NADP+ ⇌ Dihydroxyacetone phosphate + H+ + NADPH in the cytosol. Glycerol-3-phosphate dehydrogenase (NADP) (EC 1.1.1.94), encoded by k141_273_55.
- L-Rhamnulose 1-phosphate ⇌ Dihydroxyacetone phosphate + L-Lactaldehyde in the cytosol. Rhamnulose-1-phosphate aldolase (EC 4.1.2.19), encoded by k141_6_3 or k141_6_5.
- D-Tagatose 1,6-biphosphate ⇌ Dihydroxyacetone phosphate + Glyceraldehyde 3-phosphate in the cytosol. Tagatose-bisphosphate aldolase (EC 4.1.2.40), encoded by k141_84_41 or (k141_145_13 and k141_206_2) or (k141_145_13 and k141_84_34) or (k141_206_2 and k141_206_3) or (k141_84_34 and k141_84_41).
- H2O + L-Lactaldehyde + NAD+ → 2 H+ + L-Lactate + NADH in the cytosol. Lactaldehyde dehydrogenase (EC 1.2.1.22), encoded by k141_111_12 or k141_228_13 or k141_264_51 or k141_4_9.
- H+ + L-Lactaldehyde + NADPH → (S)-Propane-1,2-diol + NADP+ in the cytosol. Lacaldehyde reductase (S-propane-1,2-diol forming), encoded by k141_91_5.
- Methylisocitrate ⇌ Pyruvate + Succinate in the cytosol. Methylisocitrate lyase (EC 4.1.3.30), encoded by k141_35_13.
- 3-Methylbutanoic acid + Succinyl-CoA ⇌ Isovaleryl-CoA + Succinate in the cytosol. 3-oxoacid CoA-transferase (Succinyl-CoA: 3-methylbutanoate), encoded by k141_101_4.
- FAD + Isovaleryl-CoA ⇌ 3-Methylbut-2-enoyl-CoA + FADH2 in the cytosol. 3-Methylbutanoyl-CoA:(acceptor) 2,3-oxidoreductase (EC 1.3.8.4, 1.3.8.7, 1.3.99.10), encoded by k141_156_72.
- Propanoyl-CoA + Succinate → Propionate (n-C3:0) + Succinyl-CoA in the cytosol. Propanoyl-CoA: succinate CoA-transferase (EC 2.8.3.1), encoded by k141_101_4.
- ATP + CoA + Propionate (n-C3:0) → ADP + Phosphate + Propanoyl-CoA in the cytosol. Acetate-CoA ligase (ADP-forming) (EC 6.2.1.13), encoded by k141_47_135.
- H2O + Oxaloacetate + Propanoyl-CoA → 2-Methylcitrate + CoA + H+ in the cytosol. 2-methylcitrate synthase (EC 2.3.3.5), encoded by k141_139_167.
- 2-Methylcitrate → Cis-2-Methylaconitate + H2O in the cytosol. 2-methylcitrate dehydratase (EC 4.2.1.79), no gene assigned.
- Cis-2-Methylaconitate + H2O ⇌ Methylisocitrate in the cytosol. 2-methylisocitrate dehydratase (EC 4.2.1.99), encoded by k141_139_110 or k141_264_22 or k141_267_19.
- NADP+ + Propanoyl-CoA ⇌ H+ + NADPH + Propenoyl-CoA in the cytosol. Propanoyl-CoA:NADP+ 2-oxidoreductase (EC 1.3.1.-, 1.3.1.84), encoded by k141_145_22.
- Phosphate + Propanoyl-CoA → CoA + Propanoyl phosphate in the cytosol. Phosphate acetyltransferase (EC 2.3.1.222, 2.3.1.8), encoded by k141_111_4 or k141_138_4 or k141_89_5.
- ADP + Propanoyl phosphate ⇌ ATP + Propionate (n-C3:0) in the cytosol. Propionate kinase (EC 2.7.2.15), encoded by k141_111_9 or k141_84_20 or k141_86_202 or k141_89_4.
- Succinyl-CoA → (S)-Methylmalonyl-CoA in the cytosol. Methylmalonyl-CoA mutase, encoded by k141_101_7.
- H+ + (S)-Methylmalonyl-CoA → CO2 + Propanoyl-CoA in the cytosol. Methylmalonyl-CoA decarboxylase (EC 4.1.1.41, 4.1.1.9), encoded by k141_101_5.
- (R)-Methylmalonyl-CoA ⇌ (S)-Methylmalonyl-CoA in the cytosol. Methylmalonyl-CoA epimerase (EC 5.1.99.1), no gene assigned.
- Succinyl-CoA → (R)-Methylmalonyl-CoA in the cytosol. Methylmalonyl-CoA mutase (EC 5.4.99.2), encoded by k141_101_7.
- ATP + Glycerol → ADP + Glycerol 3-phosphate + H+ in the cytosol. Glycerol kinase (EC 2.7.1.30), encoded by k141_274_73 or k141_60_122 or k141_6_28.
- Glycerol 3-phosphate + H2O → Glycerol + Phosphate in the cytosol. Glycerol-3-phosphatase (EC 3.1.3.2, 3.1.3.21), encoded by k141_139_57 or k141_254_29 or k141_89_1.
- 3-hydroxycinnamic acid + H+ + NADH + O2 → 2,3-dihydroxicinnamic acid + H2O + NAD+ in the cytosol. 3-hydroxycinnamate hydroxylase (EC 1.14.13.127), encoded by k141_149_6.
- 2,3-dihydroxicinnamic acid + O2 → H+ + 2-hydroxy-6-ketononatrienedioate in the cytosol. 2,3-dihydroxycinnamate 1,2-dioxygenase (EC 1.13.11.16), encoded by k141_149_7.
- H2O + 2-hydroxy-6-ketononatrienedioate → Fumarate + H+ + 2-Oxopent-4-enoate in the cytosol. 2-hydroxy-6-ketononotrienedioate hydrolase (EC 3.7.1.14), encoded by k141_149_8.
- H2O + 2-Oxopent-4-enoate → 4-Hydroxy-2-oxopentanoate in the cytosol. 2-oxopent-4-enoate hydratase (EC 4.2.1.80), encoded by k141_149_9.
- 4-Hydroxy-2-oxopentanoate → Acetaldehyde + Pyruvate in the cytosol. 4-hydroxy-2-oxopentanoate aldolase (EC 4.1.2.n4, 4.1.3.39), encoded by k141_149_11.
- Acetaldehyde + H2O + NAD+ → Acetate + 2 H+ + NADH in the cytosol. Aldehyde dehydrogenase (acetaldehyde, NAD) (EC 1.2.1.3, 1.2.1.5), encoded by k141_111_12 or k141_228_13 or k141_231_42 or k141_264_51 or k141_60_4 or k141_86_54.
- Acetaldehyde + H2O + NADP+ → Acetate + 2 H+ + NADPH in the cytosol. Aldehyde dehydrogenase (acetaldehyde, NADP) (EC 1.2.1.-, 1.2.1.4, 1.2.1.5), encoded by k141_111_12 or k141_127_17 or k141_127_23 or k141_228_13 or k141_246_15 or k141_264_51 or k141_91_5.
- 3-(3-hydroxy-phenyl)propionate + H+ + NADH + O2 → 3-(2,3-Dihydroxyphenyl)propanoate + H2O + NAD+ in the cytosol. 3-(3-hydroxy-phenyl)propionate hydroxylase (EC 1.14.13.127), encoded by k141_149_6.
- 3-(2,3-Dihydroxyphenyl)propanoate + O2 → H+ + 2-Hydroxy-6-oxonona-2,4-diene-1,9-dioate in the cytosol. 2,3-dihydroxypheylpropionate 1,2-dioxygenase (EC 1.13.11.16), encoded by k141_149_7.
- H2O + 2-Hydroxy-6-oxonona-2,4-diene-1,9-dioate → H+ + 2-Oxopent-4-enoate + Succinate in the cytosol. 2-hydroxy-6-ketonona-2,4-dienedioic acid hydrolase (EC 3.7.1.14), encoded by k141_149_8.
- 1,4-alpha-D-glucan → Maltohexaose in the cytosol. Alpha-amylase, encoded by k141_86_228.
- Maltose + Maltohexaose → D-Glucose + Maltoheptaose in the cytosol. Amylomaltase (maltohexaose) (EC 2.4.1.25), encoded by k141_195_74.
- D-Glucose ⇌ D-Fructose in the cytosol. Xylose isomerase (EC 5.3.1.5), encoded by k141_108_3.
- ATP + D-Fructose → ADP + D-Fructose 6-phosphate + H+ in the cytosol. Hexokinase (D-fructose:ATP) (EC 2.7.1.1, 2.7.1.4), encoded by k141_145_17 or k141_149_46 or k141_276_6 or k141_86_80.
- Allulose 6-phosphate ⇌ D-Fructose 6-phosphate in the cytosol. Allulose 6-phosphate epimerase (EC 5.1.3.-), encoded by k141_47_116.
- D-Fructose 6-phosphate + H2O → D-Fructose + Phosphate in the cytosol. D-fructose 6-phosphate phosphatase, encoded by k141_105_106 or k141_110_58 or k141_139_57 or k141_197_12 or k141_60_34.
- D-Mannitol 1-phosphate + NAD+ ⇌ D-Fructose 6-phosphate + H+ + NADH in the cytosol. Mannitol-1-phosphate 5-dehydrogenase (EC 1.1.1.17), encoded by k141_228_4.
- D-Mannose 6-phosphate ⇌ D-Fructose 6-phosphate in the cytosol. Mannose-6-phosphate isomerase (EC 5.3.1.8), encoded by k141_155_44 or k141_90_2.
- NAD+ + D-Sorbitol 6-phosphate ⇌ D-Fructose 6-phosphate + H+ + NADH in the cytosol. Sorbitol-6-phosphate dehydrogenase (EC 1.1.1.140), encoded by k141_60_44.
- H2O + Maltoheptaose → D-Glucose + Maltohexaose in the cytosol. Maltodextrin glucosidase (maltoheptaose) (EC 3.2.1.20), encoded by k141_139_61 or k141_218_12 or k141_258_13.
- H2O + Maltohexaose → D-Glucose + Maltopentaose in the cytosol. Maltodextrin glucosidase (maltohexaose) (EC 3.2.1.20), encoded by k141_139_61 or k141_218_12 or k141_258_13.
- Maltose + Maltopentaose → D-Glucose + Maltohexaose in the cytosol. Amylomaltase (maltopentaose) (EC 2.4.1.25), encoded by k141_195_74.
- Maltohexaose + Phosphate ⇌ D-Glucose 1-phosphate + Maltopentaose in the cytosol. Maltodextrin phosphorylase (maltohexaose) (EC 2.4.1.1), encoded by k141_195_75.
- Maltopentaose + Phosphate ⇌ D-Glucose 1-phosphate + Maltotetraose in the cytosol. Maltodextrin phosphorylase (maltopentaose) (EC 2.4.1.1), encoded by k141_195_75.
- Maltoheptaose + Phosphate ⇌ D-Glucose 1-phosphate + Maltohexaose in the cytosol. Maltodextrin phosphorylase (maltoheptaose) (EC 2.4.1.1), encoded by k141_195_75.
- D-Glucose 1-phosphate ⇌ D-Glucose 6-phosphate in the cytosol. Phosphoglucomutase (EC 5.4.2.2, 5.4.2.5, 5.4.2.8), encoded by k141_155_45 or k141_195_169 or k141_254_42 or k141_264_63 or k141_273_51 or k141_60_34 or k141_85_47.
- D-Glucose 6-phosphate + UDPglucose → H+ + Alpha,alpha'-Trehalose 6-phosphate + UDP in the cytosol. Alpha,alpha-trehalose-phosphate synthase (UDP-forming) (EC 2.4.1.15), encoded by k141_86_201.
- H2O + Alpha,alpha'-Trehalose 6-phosphate → D-Glucose 6-phosphate + D-Glucose in the cytosol. Trehalose-6-phosphate hydrolase (EC 3.2.1.122, 3.2.1.93), encoded by k141_218_12.
- H2O + Alpha,alpha'-Trehalose 6-phosphate → Phosphate + Trehalose in the cytosol. Trehalose-phosphatase (EC 3.1.3.12), encoded by k141_264_62 or k141_84_20 or k141_86_201 or k141_86_202.
- Trehalose ⇌ Maltose in the cytosol. Maltose trehalose isomerase (EC 5.4.99.16), encoded by k141_218_12 or k141_228_34.
- Maltose + Maltotriose → D-Glucose + Maltotetraose in the cytosol. Amylomaltase (maltotriose) (EC 2.4.1.25), encoded by k141_195_74.
- Maltose + Maltotetraose → D-Glucose + Maltopentaose in the cytosol. Amylomaltase (maltotetraose) (EC 2.4.1.25), encoded by k141_195_74.
- H2O + Maltopentaose → D-Glucose + Maltotetraose in the cytosol. Maltodextrin glucosidase (maltopentaose) (EC 3.2.1.20, 3.2.1.74), encoded by k141_139_61 or k141_218_12 or k141_258_13.
- H2O + Maltotetraose → D-Glucose + Maltotriose in the cytosol. Maltodextrin glucosidase (maltotetraose), encoded by k141_139_61 or k141_218_12 or k141_258_13.
- H2O + Maltotriose → D-Glucose + Maltose in the cytosol. Maltodextrin glucosidase (maltotriose) (EC 3.2.1.20), encoded by k141_139_61 or k141_218_12 or k141_258_13.
- H2O + Trehalose → 2 D-Glucose in the cytosol. Alpha,alpha-trehalase (EC 3.2.1.28), encoded by k141_100_19 or k141_172_3.
- Phosphate + Trehalose → D-Glucose 1-phosphate + D-Glucose in the cytosol. TREP, encoded by k141_264_62.
- Alpha-D-Galactose 1-phosphate + UDPglucose ⇌ D-Glucose 1-phosphate + UDPgalactose in the cytosol. UDPglucose--hexose-1-phosphate uridylyltransferase (EC 2.7.7.12), encoded by k141_139_124.
- UDPglucose ⇌ UDPgalactose in the cytosol. UDPglucose 4-epimerase (EC 5.1.3.2), encoded by k141_139_123 or k141_155_52 or k141_273_45.
- 1,4-alpha-D-glucan → Maltohexaose in the periplasm. Alpha-amylase (periplasm), encoded by k141_228_34.
- Arbutin 6-phosphate + H2O → D-Glucose 6-phosphate + Hydroquinone in the cytosol. Arbutin 6-phosphate glucohydrolase (EC 3.2.1.86), encoded by k141_101_24 or k141_222_24 or k141_60_55 or k141_86_42 or (k141_101_24 and k141_86_42).
- N-acetylmuramate 6-phosphate + H2O → N-Acetyl-D-glucosamine 6-phosphate + D-Lactate in the cytosol. N-acetylmuramate 6-phosphate hydrolase (EC 4.2.1.126), encoded by k141_231_24.
- N-Acetyl-D-glucosamine 6-phosphate + H2O → Acetate + D-Glucosamine 6-phosphate in the cytosol. N-acetylglucosamine-6-phosphate deacetylase (EC 3.5.1.25), encoded by k141_254_31 or k141_84_39.
- D-Glucosamine 6-phosphate + H2O → D-Fructose 6-phosphate + Ammonium in the cytosol. Glucosamine-6-phosphate deaminase (EC 3.5.99.6), encoded by k141_254_32 or k141_85_76.
- N-Acetyl-D-mannosamine 6-phosphate ⇌ N-Acetyl-D-glucosamine 6-phosphate in the cytosol. N-acetylmannosamine 6-phosphate epimerase (EC 5.1.3.9), encoded by k141_85_5.
- N-Acetylneuraminate → N-Acetyl-D-mannosamine + Pyruvate in the cytosol. N-Acetylneuraminate lyase (EC 4.1.3.3), encoded by k141_85_3.
- N-Acetyl-D-mannosamine + ATP → N-Acetyl-D-mannosamine 6-phosphate + ADP + H+ in the cytosol. N-acetyl-D-mannosamine kinase (EC 2.7.1.60), encoded by k141_85_6.
- Adenosine + H2O → Adenine + D-Ribose in the cytosol. Adenosine hydrolase (EC 3.2.2.1, 3.2.2.7, 3.2.2.8), encoded by k141_156_81 or k141_254_15.
- ATP + D-Ribose → ADP + H+ + Alpha-D-Ribose 5-phosphate in the cytosol. Ribokinase (EC 2.7.1.15), encoded by k141_79_26 or k141_99_6.
- Alpha-D-Ribose 1-phosphate ⇌ Alpha-D-Ribose 5-phosphate in the cytosol. Phosphopentomutase (EC 5.4.2.2, 5.4.2.7), encoded by k141_125_29 or k141_155_45 or k141_195_37 or k141_85_47.
- H2O + Alpha-D-Ribose 5-phosphate → Phosphate + D-Ribose in the cytosol. Ribose 5-phosphate phosphatase, encoded by k141_105_106 or k141_139_57 or k141_197_12 or k141_254_29 or k141_60_34.
- Butanol + NAD+ ⇌ Butanal + H+ + NADH in the cytosol. Alcohol dehydrogenase (butanol) (EC 1.1.1.-), encoded by k141_142_47 or k141_228_11.
- Butanal + H2O + NAD+ → Butyrate (n-C4:0) + 2 H+ + NADH in the cytosol. Aldehyde dehydrogenase (butanal, NAD), encoded by k141_264_51.
- Acetyl-CoA + Butyrate (n-C4:0) → Acetate + Butanoyl-CoA in the cytosol. Acetyl-CoA:butyrate-CoA transferase (EC 2.8.3.8), encoded by k141_105_31 and k141_105_32.
- H2O + NAD+ + Phenylacetaldehyde ⇌ 2 H+ + NADH + Phenylacetic acid in the cytosol. Aldehyde dehydrogenase (phenylacetaldehyde, NAD) (EC 1.2.1.39, 1.2.1.5), encoded by k141_111_12 or k141_228_13 or k141_264_51 or k141_4_33.
- H2O + NADP+ + Propanal → 2 H+ + NADPH + Propionate (n-C3:0) in the cytosol. Aldehyde dehydrogenase (propanal, NADP), encoded by k141_127_23 or k141_228_13 or k141_91_5.
- D-Allose + ATP → ADP + D-Allose 6-phosphate + H+ in the cytosol. Allose kinase (EC 2.7.1.55), encoded by k141_47_117.
- D-Allose 6-phosphate ⇌ Allulose 6-phosphate in the cytosol. Allose 6-phosphate isomerase (EC 5.3.1.6), encoded by k141_47_110.
- Allantoate + 2 H2O + 2 H+ → CO2 + 2 Ammonium + (-)-Ureidoglycolate in the cytosol. Allantoate amidohydrolase (EC 3.5.3.9), encoded by k141_95_17 or k141_95_18.
- D-Altronate → 2-Dehydro-3-deoxy-D-gluconate + H2O in the cytosol. Altronate hydrolase (EC 4.2.1.7), encoded by k141_223_7.
- 2-Dehydro-3-deoxy-D-gluconate + ATP → 2-Dehydro-3-deoxy-D-gluconate 6-phosphate + ADP + H+ in the cytosol. 2-dehydro-3-deoxygluconokinase (EC 2.7.1.178, 2.7.1.45), encoded by k141_256_3 or k141_276_6 or k141_99_6.
- D Arabinose ⇌ D-Ribulose in the cytosol. L-fucose isomerase (EC 5.3.1.3), encoded by k141_274_74.
- L-Arabinose ⇌ L-Ribulose in the cytosol. L-arabinose isomerase (EC 5.3.1.4, 5.3.1.5), encoded by k141_156_49.
- ATP + L-Ribulose → ADP + H+ + L-Ribulose 5-phosphate in the cytosol. L-ribulokinase (L-ribulose) (EC 2.7.1.16), encoded by k141_156_48 or k141_274_73.
- L-Ribulose 5-phosphate ⇌ D-Xylulose 5-phosphate in the cytosol. L-ribulose-phosphate 4-epimerase (EC 5.1.3.4), encoded by k141_156_50 or k141_195_43 or k141_228_22 or k141_47_6.
- L-ascorbate-6-phosphate + H2O → 3-keto-L-gulonate-6-phosphate + H+ in the cytosol. L-ascorbate 6-phosphate lactonase (EC 3.1.1.-), encoded by k141_47_12.
- 3-keto-L-gulonate-6-phosphate + H+ → CO2 + L-Xylulose 5-phosphate in the cytosol. 3-keto-L-gulonate 6-phosphate decarboxylase (EC 4.1.1.85), encoded by k141_228_24 or k141_47_8.
- L-Xylulose 5-phosphate → L-Ribulose 5-phosphate in the cytosol. L-xylulose 5-phosphate 3-epimerase (EC 5.-.-.-, 5.1.3.22), encoded by k141_228_23 or k141_47_7.
- 6-Phospho-beta-D-glucosyl-(1,4)-D-glucose + H2O → D-Glucose 6-phosphate + D-Glucose in the cytosol. 6-phospho-beta-glucosidase, encoded by k141_101_24 or k141_222_24 or k141_60_55 or k141_86_42.
- Cyclic diguanosine monophosphate + H2O → 5-Phosphoguanylyl(3->5)guanosine + H+ in the cytosol. 3,5-cyclic-nucleotide phosphodiesterase, encoded by k141_105_30 or k141_138_46 or k141_148_21 or k141_155_11 or k141_16_13 or k141_264_32 or k141_276_5 or k141_276_9 or k141_86_138.
- Trans-Cinnamate + H+ + NADH + O2 → Cis-3-(3-carboxyethenyl)-3,5-cyclohexadiene-1,2-diol + NAD+ in the cytosol. Cinnamate dioxygenase (EC 1.14.12.19), encoded by k141_280_17 and k141_280_18 and k141_280_19 and k141_280_21.
- Cis-3-(3-carboxyethenyl)-3,5-cyclohexadiene-1,2-diol + NAD+ → 2,3-dihydroxicinnamic acid + H+ + NADH in the cytosol. 2,3-dihydroxycinnamate dehydrogenase (EC 1.3.1.87), encoded by k141_280_20.
- Cytidine + H2O → Cytosine + D-Ribose in the cytosol. Cytidine hydrolase (EC 3.2.2.3, 3.2.2.8), encoded by k141_156_81 or k141_192_30 or k141_254_15.
- 2,3-diaminopropionate + H2O + H+ → 2 Ammonium + Pyruvate in the cytosol. 2,3-diaminopropionate amonnia lyase (EC 4.3.1.15), no gene assigned.
- Diacetylchitobiose-6-phosphate + H2O → N-Acetyl-D-glucosamine 6-phosphate + N-Acetyl-D-glucosamine in the cytosol. Diacetylchitobiose-6-phosphate hydrolase, encoded by k141_86_42.
- 2,5-diketo-D-gluconate + H+ + NADPH → 2-Dehydro-L-gulonate + NADP+ in the cytosol. 2,5-diketo-D-gluconate reductase, encoded by k141_127_24 or k141_260_91.
- 2-Dehydro-L-gulonate + H+ + NADH → D-Gluconate + NAD+ in the cytosol. 2-Dehydro-L-gulonate reductase to gluconate (NADH), encoded by k141_108_17.
- 2-Dehydro-L-gulonate + H+ + NADPH → D-Gluconate + NADP+ in the cytosol. 2-Dehydro-L-gulonate reductase to gluconate (NADPH), encoded by k141_108_17.
- 2-Dehydro-L-gulonate + H+ + NADH → L-Idonate + NAD+ in the cytosol. 2-dehydro-L-gulonate reductase (NADH), encoded by k141_108_17.
- 2-Dehydro-L-gulonate + H+ + NADPH → L-Idonate + NADP+ in the cytosol. 2-dehydro-L-gulonate reductase (NADPH), encoded by k141_108_17.
- 2,5-diketo-D-gluconate + H+ + NADH → 5-Dehydro-D-gluconate + NAD+ in the cytosol. 2,5-diketo-D-gluconate reductase (NADH), encoded by k141_108_17.
- 2,5-diketo-D-gluconate + H+ + NADPH → 5-Dehydro-D-gluconate + NADP+ in the cytosol. 2,5-diketo-D-gluconate reductase (NADPH) (EC 1.1.1.215), encoded by k141_108_17.
- ATP + Deoxyribose → 2-Deoxy-D-ribose 5-phosphate + ADP + H+ in the cytosol. Deoxyribokinase (EC 2.7.1.15), encoded by k141_79_26 or k141_99_6.
- 2-Deoxy-D-ribose 5-phosphate → Acetaldehyde + Glyceraldehyde 3-phosphate in the cytosol. Deoxyribose-phosphate aldolase (EC 4.1.2.4), encoded by k141_125_31.
- 2-Deoxy-D-ribose 1-phosphate ⇌ 2-Deoxy-D-ribose 5-phosphate in the cytosol. Phosphopentomutase 2 (deoxyribose) (EC 5.4.2.7), encoded by k141_125_29.
- D-tartrate → H2O + Oxaloacetate in the cytosol. D(-)-tartrate dehydratase (EC 4.2.1.81), encoded by k141_47_79 or k141_60_112 or k141_90_1.
- D-Fructose 1-phosphate + H2O → D-Fructose + Phosphate in the cytosol. D-fructose 1-phosphate phosphatase, encoded by k141_105_106 or k141_139_57 or k141_197_12 or k141_60_34.
- L-Fucose ⇌ L-fuculose in the cytosol. L-fucose isomerase (EC 5.3.1.3), encoded by k141_274_74.
- ATP + L-fuculose → ADP + L-Fuculose 1-phosphate + H+ in the cytosol. L-fuculokinase (EC 2.7.1.51), encoded by k141_274_73.
- H2O + Sucrose 6-phosphate → D-Fructose + D-Glucose 6-phosphate in the cytosol. Beta-fructofuranosidase (EC 3.2.1.26), no gene assigned.
- ATP + D-Fructose 1-phosphate → ADP + D-Fructose 1,6-bisphosphate + H+ in the cytosol. Fructose-1-phosphate kinase (EC 2.7.1.56), encoded by k141_16_22.
- Glycerol 2-phosphate + H2O → Glycerol + Phosphate in the cytosol. Glycerol-2-phosphate phosphatase (EC 3.1.3.19), encoded by k141_280_12.
- Glycerol 2-phosphate + H2O → Glycerol + Phosphate in the periplasm. Glycerol 2-phosphate phosphatase (periplasmic) (EC 3.1.3.19), encoded by k141_149_35 or k141_71_17.
- D-Galactarate → 5-Dehydro-4-deoxy-D-glucarate + H2O in the cytosol. Galactarate dehydratase (EC 4.2.1.42), encoded by k141_6_66 or k141_84_30.
- 5-Dehydro-4-deoxy-D-glucarate → 2-Hydroxy-3-oxopropanoate + Pyruvate in the cytosol. 5-dehydro-4-deoxyglucarate aldolase (EC 4.1.2.20), encoded by k141_84_28.
- Hydroxypyruvate ⇌ 2-Hydroxy-3-oxopropanoate in the cytosol. Hydroxypyruvate isomerase (EC 5.3.1.22), encoded by k141_246_6 or k141_60_81.
- 2-Hydroxy-3-oxopropanoate + H+ + NADH ⇌ (R)-Glycerate + NAD+ in the cytosol. Tartronate semialdehyde reductase (EC 1.1.1.60), encoded by k141_246_5 or k141_84_27.
- L-Galactonate + NAD+ → H+ + NADH + D-Tagaturonate in the cytosol. L-galactonate oxidoreductase (EC 1.1.1.), encoded by k141_125_54.
- D-Galacturonate ⇌ D-Tagaturonate in the cytosol. Glucuronate isomerase (D-galacturonate) (EC 5.3.1.12), encoded by k141_223_6.
- D-Altronate + NAD+ ⇌ H+ + NADH + D-Tagaturonate in the cytosol. Tagaturonate reductase (EC 1.1.1.58), encoded by k141_222_12.
- D-Galactonate → 2-Dehydro-3-deoxy-D-galactonate + H2O in the cytosol. Galactonate dehydratase (EC 4.2.1.140, 4.2.1.6), encoded by k141_197_17.
- 2-Dehydro-3-deoxy-D-galactonate + ATP → 2-Dehydro-3-deoxy-D-galactonate 6-phosphate + ADP + H+ in the cytosol. 2-dehydro-3-deoxygalactonokinase (EC 2.7.1.178, 2.7.1.58), encoded by k141_197_15.
- Beta D-Galactose → D-Galactose in the periplasm. Aldose-1-epimerase (EC 5.1.3.3), encoded by k141_139_126.
- H2O + Melibiose → D-Galactose + D-Glucose in the cytosol. A-galactosidase (melibiose) (EC 3.2.1.22), encoded by k141_139_61 or k141_258_13 or k141_47_81.
- ATP + D-Galactose ⇌ ADP + Alpha-D-Galactose 1-phosphate + H+ in the cytosol. Galactokinase (EC 2.7.1.6), encoded by k141_139_125 or k141_155_48.
- D-Glucarate → 5-Dehydro-4-deoxy-D-glucarate + H2O in the cytosol. Glucarate dehydratase (EC 4.2.1.40), encoded by k141_274_88 or k141_274_89.
- Galactitol 1-phosphate + NAD+ ⇌ H+ + NADH + D-Tagatose 6-phosphate in the cytosol. Galactitol-1-phosphate dehydrogenase (EC 1.1.1.251), encoded by k141_117_32 or k141_155_3 or k141_273_47 or k141_71_22.
- ATP + D-Tagatose 6-phosphate → ADP + H+ + D-Tagatose 1,6-biphosphate in the cytosol. Phosphofructokinase (EC 2.7.1.11, 2.7.1.144, 2.7.1.56), encoded by k141_206_2 or k141_6_18 or k141_86_31.
- Glycolate + Ubiquinone-8 → Glyoxylate + Ubiquinol-8 in the cytosol. Glycolate oxidase, encoded by k141_53_46 or (k141_53_44 and k141_53_45 and k141_53_46).
- Glycolate + Menaquinone 8 → Glyoxylate + Menaquinol 8 in the cytosol. Glycolate oxidase, encoded by k141_53_46 or (k141_53_44 and k141_53_45 and k141_53_46).
- 2-Demethylmenaquinone 8 + Glycolate → 2-Demethylmenaquinol 8 + Glyoxylate in the cytosol. Glycolate oxidase, encoded by k141_53_46 or (k141_53_44 and k141_53_45 and k141_53_46).
- 3-Phosphohydroxypyruvate + H2O → Hydroxypyruvate + Phosphate in the cytosol. 3-phosphohydroxypyruvate phosphatase, encoded by k141_86_120.
- H+ + Hydroxypyruvate + NADH → (R)-Glycerate + NAD+ in the cytosol. Hydroxypyruvate reductase (NADH) (EC 1.1.1.26, 1.1.1.29, 1.1.1.81), encoded by k141_101_14 or k141_108_17 or k141_209_4 or k141_213_112 or k141_274_62.
- H+ + Hydroxypyruvate + NADPH → (R)-Glycerate + NADP+ in the cytosol. Hydroxypyruvate reductase (NADPH) (EC 1.1.1.79, 1.1.1.81), encoded by k141_101_14 or k141_108_17 or k141_213_112.
- Myo-Inositol + O2 ⇌ D-Glucuronate + H2O + H+ in the cytosol. Myo-Inositol:oxygen oxidoreductase (EC 1.13.99.1), encoded by k141_195_154.
- D-Glucuronate ⇌ D-Fructuronate in the cytosol. Glucuronate isomerase (D-glucuronate) (EC 5.3.1.12), encoded by k141_223_6.
- D-Mannonate + NAD+ ⇌ D-Fructuronate + H+ + NADH in the cytosol. Mannonate oxidoreductase (EC 1.1.1.57), encoded by k141_15_13 or k141_222_39.
- H2O + Lactose → D-Galactose + D-Glucose in the cytosol. B-galactosidase (EC 3.2.1.108, 3.2.1.23), encoded by k141_149_3 or k141_48_17 or k141_64_3.
- H2O + Lactose → D-Galactose + D-Glucose in the periplasm. B-galactosidase (EC 3.2.1.108, 3.2.1.23), encoded by k141_48_17.
- L-Lyxose → L-Xylulose in the cytosol. Lyxose isomerase (EC 5.3.1.-), encoded by k141_6_4.
- ATP + L-Xylulose → ADP + H+ + L-Xylulose 5-phosphate in the cytosol. L-xylulokinase (EC 2.7.1.53), encoded by k141_156_48 or k141_228_25.
- D-Malate + NAD+ → CO2 + NADH + Pyruvate in the cytosol. Malate decarboxylating oxidoreductase (decarboxylating) (EC 1.1.1.83), encoded by k141_86_107.
- H2O + 2(alpha-D-Mannosyl-6-phosphate)-D-glycerate → (R)-Glycerate + D-Mannose 6-phosphate in the cytosol. 2-O-alpha-mannosyl-6-phosphate-D-glycerate hydrolase (EC 3.2.1.170), no gene assigned.
- H2O + D-Mannose 6-phosphate → D-Mannose + Phosphate in the cytosol. Mannose 6-phosphate phosphatase, encoded by k141_110_58 or k141_139_57 or k141_197_12 or k141_86_35.
- ATP + D-Mannose → ADP + H+ + D-Mannose 6-phosphate in the cytosol. Hexokinase (D-mannose:ATP) (EC 2.7.1.1, 2.7.1.7), encoded by k141_149_46 or k141_213_26.
- D-Mannose 1-phosphate ⇌ D-Mannose 6-phosphate in the cytosol. Phosphomannomutase (EC 5.4.2.8), encoded by k141_155_45 or k141_85_47.
- H2O + 1-O-methyl-Beta-D-glucuronate → D-Glucuronate + Methanol in the cytosol. 1-O-Methyl-Beta-D-glucuronidase, encoded by k141_227_81.
- Methanol + NAD+ ⇌ Formaldehyde + H+ + NADH in the cytosol. Alcohol dehydrogenase (methanol) (EC 1.1.1.244), encoded by k141_149_15 or k141_228_11 or k141_86_40.
- D-Mannonate → 2-Dehydro-3-deoxy-D-gluconate + H2O in the cytosol. D-mannonate hydrolyase (EC 4.2.1.8), encoded by k141_15_12.
- 2-Oxobutanoate + CoA → Formate + Propanoyl-CoA in the cytosol. 2-Oxobutanoate formate lyase (EC 2.3.1.54), encoded by k141_111_15 or k141_280_60 or k141_49_6 or (k141_111_15 and k141_111_16) or (k141_111_16 and k141_6_56) or (k141_49_6 and k141_49_7) or (k141_49_7 and k141_84_19) or (k141_280_60 and k141_49_6 and k141_49_7).
- Formyl-CoA(4-) + Oxalate ⇌ Formate + Oxalyl-CoA in the cytosol. Formyl-CoA Transferase (EC 2.8.3.16), encoded by k141_158_2.
- H+ + Oxalyl-CoA → CO2 + Formyl-CoA(4-) in the cytosol. Oxalyl-CoA decarboxylase (EC 4.1.1.8), encoded by k141_158_3.
- H+ + NADPH + O2 + Phenylacetyl-CoA → H2O + NADP+ + Ring 1,2-epoxyphenylacetyl-CoA in the cytosol. Ring 1,2-phenylacetyl-CoA epoxidase (NADPH), encoded by k141_139_4.
- Ring 1,2-epoxyphenylacetyl-CoA ⇌ 2-oxepin-2(3H)-ylideneacetyl-CoA in the cytosol. Ring 1,2-epoxyphenylacetyl-CoA isomerase (oxepin-CoA forming), encoded by k141_105_78.
- 2-oxepin-2(3H)-ylideneacetyl-CoA + 2 H2O + NADP+ → 3-oxo-5,6-dehydrosuberyl-CoA + 2 H+ + NADPH in the cytosol. Oxepin-CoA hydrolase/ 3-oxo-5,6-dehydrosuberyl-CoA semialdehyde dehydrogenase (NADP+), no gene assigned.
- 3-oxo-5,6-dehydrosuberyl-CoA + CoA → 2,3-dehydroadipyl-CoA + Acetyl-CoA in the cytosol. 3-oxo-5,6-dehydrosuberyl-CoA thiolase (EC 2.3.1.223), encoded by k141_110_90 or (k141_105_78 and k141_110_90).
- 2,3-dehydroadipyl-CoA + H2O ⇌ (3S)-3-Hydroxyadipyl-CoA in the cytosol. 2,3-dehydroadipyl-CoA hydratase (EC 4.2.1.17), encoded by k141_110_91 or k141_156_75 or k141_89_52.
- Acetoacetate + Acetyl-CoA → Acetoacetyl-CoA + Acetate in the cytosol. Acetyl-CoA:acetoacetyl-CoA transferase (EC 2.8.3.8, 2.8.3.9), encoded by k141_227_2 or (k141_105_31 and k141_105_32).
- Acetyl-CoA + Hexanoate (n-C6:0) → Acetate + Hexanoyl-CoA (n-C6:0CoA) in the cytosol. Acetyl-CoA:hexanoate-CoA transferase (EC 2.8.3.8), encoded by k141_105_31 and k141_105_32.
- 6 H2O + Myo-Inositol hexakisphosphate → Myo-Inositol + 6 Phosphate in the periplasm. Phytase (periplasm), encoded by k141_213_146.
- H+ + D-Lactaldehyde + NADPH → (R)-Propane-1,2-diol + NADP+ in the cytosol. Propane-1,2-diol:NADP+ 1-oxidoreductase (EC 1.1.1), encoded by k141_127_24 or k141_91_5.
- H+ + NADH + O2 + Phenylpropanoate → Cis-3-(3-carboxyethyl)-3,5-cyclohexadiene-1,2-diol + NAD+ in the cytosol. Phenylpropanoate Dioxygenase (EC 1.14.12.19), encoded by k141_280_17 and k141_280_18 and k141_280_19 and k141_280_21.
- Cis-3-(3-carboxyethyl)-3,5-cyclohexadiene-1,2-diol + NAD+ → 3-(2,3-Dihydroxyphenyl)propanoate + H+ + NADH in the cytosol. 2,3-dihydroxyphenylpropionate dehydrogenase (EC 1.3.1.87), encoded by k141_280_20.
- H2O + Alpha-D-Ribose 5-phosphate → Phosphate + D-Ribose in the periplasm. Ribose 5-phosphate phosphatase, encoded by k141_149_35 or k141_71_17.
- L-Rhamnose ⇌ L-Rhamnulose in the cytosol. L-rhamnose isomerase (EC 5.3.1.14), encoded by k141_6_4.
- ATP + L-Rhamnulose → ADP + H+ + L-Rhamnulose 1-phosphate in the cytosol. Rhamnulokinase (EC 2.7.1.5), encoded by k141_6_5.
- H2O + D-Ribulose 5-phosphate → Phosphate + D-Ribulose in the cytosol. Ribulose-5-Phosphate Phosphatase, encoded by k141_105_106.
- H2O + Sucrose → D-Fructose + D-Glucose in the cytosol. Sucrose hydrolyzing enzyme (EC 2.4.1.10, 2.4.1.4, 2.4.1.9, 3.2.1.10, 3.2.1.20, 3.2.1.26, 3.2.1.48), encoded by k141_218_12.
- ATP + D-Tagatose-1-phosphate → ADP + 3 H+ + D-Tagatose 1,6-biphosphate in the cytosol. D Tagatose 1 phosphate kinase, encoded by k141_86_31.
- L-tartrate → H2O + Oxaloacetate in the cytosol. L(+)-tartrate dehydratase (EC 4.2.1.32), encoded by k141_64_17 and k141_64_18.
- 2-Oxoglutarate + O2 + Taurine → Aminoacetaldehyde + CO2 + H+ + Sulfite + Succinate in the cytosol. Taurine dioxygenase (EC 1.14.11.17), encoded by k141_149_23.
- H2O + Trehalose → 2 D-Glucose in the periplasm. Alpha,alpha-trehalase (periplasm) (EC 3.2.1.28), encoded by k141_100_19.
- H2O + UDP-N-acetyl-D-galactosamine → N-Acetyl-D-galactosamine 1-phosphate + 2 H+ + UMP in the periplasm. UDP-N-acetyl-D-galactosamine pyrophosphohydrolase (periplasm) (EC 3.6.1.45), encoded by k141_199_3.
- N-Acetyl-D-galactosamine 1-phosphate + H2O → N-Acetyl-D-galactosamine + Phosphate in the periplasm. N-acetyl-D-galactosamine 1-phosphatase (periplasm) (EC 3.1.3.10), no gene assigned.
- H2O + UDP-N-acetyl-D-glucosamine → N-Acetyl-D-glucosamine 1-phosphate + 2 H+ + UMP in the periplasm. UDP-N-acetyl-D-glucosamine pyrophosphohydrolase (periplasm) (EC 3.6.1.45), encoded by k141_199_3.
- H2O + UDPgalactose → Alpha-D-Galactose 1-phosphate + 2 H+ + UMP in the periplasm. UDPgalactose pyrophosphohydrolase (EC 3.6.1.45), encoded by k141_199_3.
- Alpha-D-Galactose 1-phosphate + H2O → D-Galactose + Phosphate in the periplasm. D-galactose 1-phosphatase (EC 3.1.3.94), encoded by k141_213_133.
- H2O + UDPglucose → D-Glucose 1-phosphate + 2 H+ + UMP in the periplasm. UDPglucose pyrophosphohydrolase (EC 3.6.1.45, 3.6.1.8, 3.6.1.9), encoded by k141_199_3.
- H2O + UDP-D-glucuronate → D-Glucuronate 1-phosphate + 2 H+ + UMP in the periplasm. UDP-D-glucuronate pyrophosphohydrolase (periplasm), encoded by k141_199_3.
- H2O + Uridine → D-Ribose + Uracil in the cytosol. Uridine hydrolase (EC 3.2.2.3), encoded by k141_156_81 or k141_192_30 or k141_254_15.
- FAD + Pentanoyl-CoA ⇌ FADH2 + Pent-2-enoyl-CoA in the cytosol. Acyl-CoA dehydrogenase (pentanoyl-CoA), encoded by k141_156_72 or k141_260_80.
- D-Xylose ⇌ D-Xylulose in the cytosol. Xylose isomerase (EC 5.3.1.5), encoded by k141_108_3.
- ATP + D-Xylulose → ADP + H+ + D-Xylulose 5-phosphate in the cytosol. Xylulokinase (EC 2.7.1.17), encoded by k141_108_4 or k141_156_48.
- Gamma-glutamyl-gamma-butyraldehyde + H2O + NADP+ ⇌ Gamma-glutamyl-gamma aminobutyric acid + 2 H+ + NADPH in the cytosol. Gamma-glutamyl-gamma aminobutyric acid dehydrogenase (EC 1.2.1.-), encoded by k141_264_51.
- Gamma-glutamyl-gamma aminobutyric acid + H2O → 4-Aminobutanoate + L-Glutamate in the cytosol. Gamma-glutamyl-gamma-aminobutyric acid hydrolase (EC 3.5.1.94), encoded by k141_264_49.
- ATP + L-Glutamate + Putrescine → ADP + Gamma-glutamyl-putrescine + H+ + Phosphate in the cytosol. Gamma glutamyl putrescine synthase (EC 6.3.1.11), encoded by k141_264_48.
- Gamma-glutamyl-putrescine + H2O + O2 → Gamma-glutamyl-gamma-butyraldehyde + Hydrogen peroxide + Ammonium in the cytosol. Gamma glutamyl putrescine oxidase, encoded by k141_264_52.